# Mismatch repair - Mycobacterium tuberculosis KZN 4207
KEGG pathway mtk03430
Organism: Mycobacterium tuberculosis KZN 4207 (Prokaryotes > Bacteria > Actinomycetota > Mycobacterium)
Projected from a reference pathway through KEGG orthologs, so not all of it need apply to this organism.
Class: Genetic Information Processing > Replication and repair

Genes:
- TBSG_03060: ATP-dependent DNA helicase II uvrD1 [K03657; EC 5.6.2.4]
- TBSG_03262: ATP-dependent DNA helicase II uvrD2 [K03657; EC 5.6.2.4]
- TBSG_03266: ATP-dependent DNA helicase [K03657; EC 5.6.2.4]
- TBSG_02891: exodeoxyribonuclease VII large subunit xseA [K03601; EC 3.1.11.6]
- TBSG_02892: exodeoxyribonuclease VII small subunit xseB [K03602; EC 3.1.11.6]
- TBSG_00053: single-strand binding protein ssb [K03111]
- TBSG_01505: conserved hypothetical protein [K03111]
- TBSG_02442: DNA polymerase subunit III alpha dnaE1 [K02337; EC 2.7.7.7]
- TBSG_00002: DNA polymerase subunit III beta dnaN [K02338; EC 2.7.7.7]
- TBSG_03789: DNA polymerase III gamma/tau subunit dnaZ/X [K02343; EC 2.7.7.7]
- TBSG_01571: conserved hypothetical protein [K02340; EC 2.7.7.7]
- TBSG_03708: DNA polymerase [K02341; EC 2.7.7.7]
- TBSG_01801: conserved hypothetical protein [K02342; EC 2.7.7.7]
- TBSG_03779: DNA polymerase III epsilon subunit dnaQ [K02342; EC 2.7.7.7]
- TBSG_00962: NAD-dependent DNA ligase ligA [K01972; EC 6.5.1.2]
